Transport, Outer Membrane Porin in Dorea longicatena DSM 13814
Subsystem of EMBL GEMs Dorea longicatena DSM 13814, a genome-scale metabolic model of Dorea longicatena DSM 13814. It holds 42 reactions and 1 gene.
The model file names no subsystems; reactions are grouped by the subsystem or pathway that their identifiers have in BiGG, VMH, KEGG or MetaCyc, so a group may be only a fragment of its pathway.

1. LalaDgluMdap (tripeptide) transport via diffusion (extracellular to periplasm)
   L-alanine-D-glutamate-meso-2,6-diaminoheptanedioate [extracellular space] ⇌ L-alanine-D-glutamate-meso-2,6-diaminoheptanedioate [periplasm]

2. LalaDgluMdapDala (pentapeptide) transport via diffusion (extracellular to periplasm)
   L-alanine-D-glutamate-meso-2,6-diaminoheptanedioate-D-alanine [extracellular space] ⇌ L-alanine-D-glutamate-meso-2,6-diaminoheptanedioate-D-alanine [periplasm]

3. Adenine transport via diffusion (extracellular to periplasm)
   Adenine [extracellular space] ⇌ Adenine [periplasm]

4. L-alanine transport via diffusion (extracellular to periplasm)
   L-Alanine [extracellular space] ⇌ L-Alanine [periplasm]

5. GlcNAc-anhMurNAc transport via diffusion (extracellular to periplasm)
   N-Acetyl-D-glucosamine(anhydrous)N-Acetylmuramic acid [extracellular space] ⇌ N-Acetyl-D-glucosamine(anhydrous)N-Acetylmuramic acid [periplasm]

6. L-arginine transport via diffusion (extracellular to periplasm)
   L-Arginine [extracellular space] ⇌ L-Arginine [periplasm]

7. L-aspartate transport via diffusion (extracellular to periplasm)
   L-Aspartate [extracellular space] ⇌ L-Aspartate [periplasm]

8. Cadmium (Cd+2) transport via diffusion (extracellular to periplasm)
   Cadmium [extracellular space] ⇌ Cadmium [periplasm]

9. Chloride (Cl-1) transport via diffusion (extracellular to periplasm)
   Chloride [extracellular space] ⇌ Chloride [periplasm]

10. Cytosine transport via diffusion (extracellular to periplasm)
   Cytosine [extracellular space] ⇌ Cytosine [periplasm]

11. L-cysteine transport via diffusion (extracellular to periplasm)
   L-Cysteine [extracellular space] ⇌ L-Cysteine [periplasm]

12. D-arabinose transport via diffusion (extracellular to periplasm)
   D Arabinose [extracellular space] ⇌ D Arabinose [periplasm]
   Genes: NQ508_RS09485 [WP_006429000_1]

13. Decanoate transport via diffusion (extracellular to periplasm)
   Decanoate (n-C10:0) [extracellular space] ⇌ Decanoate (n-C10:0) [periplasm]

14. 2-dehydro-3-deoxy-D-gluconate transport via diffusion (extracellular to periplasm)
   2-Dehydro-3-deoxy-D-gluconate [extracellular space] ⇌ 2-Dehydro-3-deoxy-D-gluconate [periplasm]

15. Formaldehyde transport via diffusion (extracellular to periplasm)
   Formaldehyde [extracellular space] ⇌ Formaldehyde [periplasm]

16. Iron (III) transport via diffusion (extracellular to periplasm)
   Fe3+ [extracellular space] ⇌ Fe3+ [periplasm]

17. D-fructose transport via diffusion (extracellular to periplasm)
   D-Fructose [extracellular space] ⇌ D-Fructose [periplasm]

18. Fumarate transport via diffusion (extracellular to periplasm)
   Fumarate [extracellular space] ⇌ Fumarate [periplasm]

19. D-galactose transport via diffusion (extracellular to periplasm)
   D-Galactose [extracellular space] ⇌ D-Galactose [periplasm]

20. D-gluconate transport via diffusion (extracellular to periplasm)
   D-Gluconate [extracellular space] ⇌ D-Gluconate [periplasm]

21. Glucose transport via diffusion (extracellular to periplasm)
   D-Glucose [extracellular space] ⇌ D-Glucose [periplasm]

22. Glycine transport via diffusion (extracellular to periplasm)
   Glycine [extracellular space] ⇌ Glycine [periplasm]

23. H2O transport via diffusion (extracellular to periplasm)
   H2O [extracellular space] ⇌ H2O [periplasm]
   Genes: none (spontaneous)

24. Citrate transport via diffusion extracellular to periplasm
   Isocitrate [extracellular space] ⇌ Isocitrate [periplasm]

25. Inositol transport via diffusion (extracellular to periplasm)
   Myo-Inositol [extracellular space] ⇌ Myo-Inositol [periplasm]

26. Potassium transport via diffusion (extracellular to periplasm)
   Potassium [extracellular space] ⇌ Potassium [periplasm]

27. L-alanyl-L-glutamate transport via diffusion (extracellular to periplasm)
   L-alanine-L-glutamate [extracellular space] ⇌ L-alanine-L-glutamate [periplasm]

28. Magnesium (Mg+2) transport via diffusion (extracellular to periplasm)
   Magnesium [extracellular space] ⇌ Magnesium [periplasm]

29. Ammonia transport via diffusion (extracellular to periplasm)
   Ammonium [extracellular space] ⇌ Ammonium [periplasm]
   Genes: none (spontaneous)

30. Nitrite transport via diffusion (extracellular to periplasm)
   Nitrite [extracellular space] ⇌ Nitrite [periplasm]

31. Octanoate transport via diffusion (extracellular to periplasm)
   Octanoate (n-C8:0) [extracellular space] ⇌ Octanoate (n-C8:0) [periplasm]

32. L-proline transport via diffusion (extracellular to periplasm)
   L-Proline [extracellular space] ⇌ L-Proline [periplasm]

33. Raffinose transport transport via diffusion extracellular to periplasm
   Raffinose [extracellular space] ⇌ Raffinose [periplasm]
   Genes: NQ508_RS09485 [WP_006429000_1]

34. Ribose transport via diffusion (extracellular to periplasm)
   D-Ribose [extracellular space] ⇌ D-Ribose [periplasm]

35. Sulfate transport via diffusion (extracellular to periplasm)
   Sulfate [extracellular space] ⇌ Sulfate [periplasm]

36. Succinate transport via diffusion (extracellular to periplasm)
   Succinate [extracellular space] ⇌ Succinate [periplasm]

37. Sucrose transport transport via diffusion (extracellular to periplasm)
   Sucrose [extracellular space] ⇌ Sucrose [periplasm]

38. Sucrose transport via permease
   Sucrose [periplasm] → Sucrose [cytosol]

39. L-threonine transport via diffusion (extracellular to periplasm)
   L-Threonine [extracellular space] ⇌ L-Threonine [periplasm]

40. Uracil transport via diffusion (extracellular to periplasm)
   Uracil [extracellular space] ⇌ Uracil [periplasm]

41. Xanthine transport via diffusion (extracellular to periplasm)
   Xanthine [extracellular space] ⇌ Xanthine [periplasm]

42. L-xylulose transport via diffusion (extracellular to periplasm)
   L-Xylulose [extracellular space] ⇌ L-Xylulose [periplasm]